Citrate cycle (TCA cycle) in an organism or community that the file does not name
Subsystem of allOutput (diCenzo-GC/S_meliloti_pSymA_swapping), a genome-scale metabolic model of an organism or community that the file does not name. It holds 12 reactions and 11 genes.
The model file names no subsystems; reactions are grouped by the subsystem or pathway that their identifiers have in BiGG, VMH, KEGG or MetaCyc, so a group may be only a fragment of its pathway.

1. Pyruvate:carbon-dioxide ligase (ADP-forming) (rxn00250_c0), EC 6.4.1.1
   ATP + Pyruvate + H2CO3 ⇌ H+ + Phosphate + ADP + Oxaloacetate  (cytosol)
   Genes: Annotation_Ak83.CDS.14082

2. (S)-malate:NAD+ oxidoreductase (rxn00248_c0), EC 1.1.1.299, 1.1.1.37
   NAD + L-Malate ⇌ NADH + H+ + Oxaloacetate  (cytosol)
   Genes: Annotation_Ak83.CDS.13917 or (Annotation_Ak83.CDS.11586)

3. Citrate oxaloacetate-lyase ((pro-3S)-CH2COO- -> acetyl-CoA) (rxn00256_c0), EC 2.3.3.1, 2.3.3.16, 2.3.3.3
   H2O + Acetyl-CoA + Oxaloacetate → CoA + H+ + Citrate  (cytosol)
   Genes: Annotation_Ak83.CDS.12129

4. citrate hydro-lyase (rxn00974_c0), EC 4.2.1.3, 4.2.1.4
   Citrate ⇌ H2O + cis-Aconitate  (cytosol)
   Genes: Annotation_Ak83.CDS.14035

5. isocitrate hydro-lyase (rxn01388_c0), EC 4.2.1.3
   Isocitrate ⇌ H2O + cis-Aconitate  (cytosol)
   Genes: Annotation_Ak83.CDS.14035

6. Succinate:CoA ligase (ADP-forming) (rxn00285_c0), EC 6.2.1.5
   CoA + ATP + Succinate ⇌ Phosphate + ADP + Succinyl-CoA  (cytosol)
   Genes: Annotation_Ak83.CDS.13916 and Annotation_Ak83.CDS.13915

7. succinyl-CoA:enzyme N6-(dihydrolipoyl)lysine S-succinyltransferase (rxn01872_c0), EC 2.3.1.61
   Succinyl-CoA + Dihydrolipoamide ⇌ CoA + S-Succinyldihydrolipoamide  (cytosol)
   Genes: Annotation_Ak83.CDS.13913 and Annotation_Ak83.CDS.13914

8. (S)-Malate hydro-lyase (rxn00799_c0), EC 4.2.1.2
   L-Malate ⇌ H2O + Fumarate  (cytosol)
   Genes: Annotation_Ak83.CDS.12581

9. Isocitrate:NADP+ oxidoreductase (decarboxylating) (rxn01387_c0), EC 1.1.1.42
   NADP + Isocitrate ⇌ NADPH + H+ + Oxalosuccinate  (cytosol)
   Genes: Annotation_Ak83.CDS.12515

10. Oxalosuccinate:NADP+ oxidoreductase (decarboxylating) (rxn00199_c0), EC 1.1.1.42, 4.1.1.-
   H+ + Oxalosuccinate → CO2 + 2-Oxoglutarate  (cytosol)
   Genes: Annotation_Ak83.CDS.12515

11. 2-Oxoglutarate:Thiamin diphosphate 2-oxidoreductase(decarboxylating (rxn00441_c0), EC 1.2.4.2
   TPP + H+ + 2-Oxoglutarate → CO2 + 3-Carboxy-1-hydroxypropyl-ThPP  (cytosol)
   Genes: Annotation_Ak83.CDS.13914

12. 3-Carboxy-1-hydroxypropyl-ThPP:lipoamde (rxn02376_c0), EC 1.2.4.2
   3-Carboxy-1-hydroxypropyl-ThPP + Lipoamide → TPP + S-Succinyldihydrolipoamide  (cytosol)
   Genes: Annotation_Ak83.CDS.13914

Genes: Annotation_Ak83.CDS.14082, Annotation_Ak83.CDS.12515, Annotation_Ak83.CDS.13917, Annotation_Ak83.CDS.11586, Annotation_Ak83.CDS.12129, Annotation_Ak83.CDS.13916, Annotation_Ak83.CDS.13915, Annotation_Ak83.CDS.13914, Annotation_Ak83.CDS.12581, Annotation_Ak83.CDS.14035, Annotation_Ak83.CDS.13913